Heme synthesis in Escherichia coli KTE59
Subsystem of AGORA2 Escherichia coli KTE59, a genome-scale metabolic model of Escherichia coli KTE59, version 2.01. It holds 9 reactions and 11 genes.

- Fe2+ + Protoporphyrin → 2 H+ + Protoheme in the cytosol. Ferrochelatase, Cytosol, encoded by A1SQ_RS18905.
- Farnesyl diphosphate + H2O + Protoheme → Heme O + Diphosphate in the cytosol. Heme O synthase (EC 2.5.1.-), encoded by A1SQ_RS19135.
- L-Glutamate 1-semialdehyde ⇌ 5-Amino-4-oxopentanoate in the cytosol. glutamate-1-semialdehyde aminotransferase (EC 5.4.3.8), encoded by A1SQ_RS20350.
- 2 5-Amino-4-oxopentanoate → 2 H2O + H+ + Porphobilinogen in the cytosol. Porphobilinogen Synthase (EC 4.2.1.24), encoded by A1SQ_RS19400.
- H2O + 4 Porphobilinogen → Hydroxymethylbilane + 4 Ammonium in the cytosol. Hydroxymethylbilane Synthase (EC 2.5.1.61, 4.3.1.8), encoded by A1SQ_RS01135.
- Hydroxymethylbilane → H2O + Uroporphyrinogen III in the cytosol. Uroporphyrinogen-Iii Synthase (EC 4.2.1.75), encoded by (WP_000026059.1 or A1SQ_RS01140) or (A1SQ_RS19500 or WP_001275885.1).
- 4 H+ + Uroporphyrinogen III → 4 CO2 + Coproporphyrinogen III in the cytosol. Uroporphyrinogen Decarboxylase (Uroporphyrinogen Iii) (EC 4.1.1.37), encoded by A1SQ_RS00065.
- Coproporphyrinogen III + 2 H+ + O2 → 2 CO2 + 2 H2O + Protoporphyrinogen IX in the cytosol. Coproporphyrinogen Oxidase (O2 Required) (EC 1.3.3.3), encoded by A1SQ_RS08985.
- UroporphyrinogenI + 4 H+ → 4 CO2 + Coproporphyrinogen I in the cytosol. uroporphyrinogen decarboxylase (uroporphyrinogen I) (EC 4.1.1.37), encoded by A1SQ_RS00065.

Genes: A1SQ_RS08985, A1SQ_RS18905, A1SQ_RS20350, A1SQ_RS19135, A1SQ_RS01135, A1SQ_RS19400, WP_000026059.1, A1SQ_RS01140, A1SQ_RS19500, WP_001275885.1, A1SQ_RS00065